One subsystem of KBase model GCF_000246855.1, a genome-scale metabolic model of Niastella koreensis GR20-10: 3 reactions and 1 gene.
The model file names no subsystems; reactions are grouped by the subsystem or pathway that their identifiers have in BiGG, VMH, KEGG or MetaCyc, so a group may be only a fragment of its pathway.

1. Geranylgeranyl-diphosphate:geranylgeranyl-diphosphate geranylgeranyltransferase, EC 2.5.1.32, 2.5.1.99
   2 Geranylgeranyl diphosphate -> PPi + H+ + Prephytoene diphosphate  (cytosol)
   Genes: NIAKO_RS34560

2. prephytoene diphosphate:geranylgeranyl-diphosphate geranylgeranyltransferase, EC 2.5.1.32
   Prephytoene diphosphate -> PPi + H+ + 15-cis-Phytoene  (cytosol)
   Genes: NIAKO_RS34560

3. prephytoene diphosphate:geranylgeranyl-diphosphate geranylgeranyltransferase, EC 2.5.1.32
   Prephytoene diphosphate -> PPi + H+ + Phytoene  (cytosol)
   Genes: NIAKO_RS34560

Subsystem: Carotenoid biosynthesis